One subsystem of Path2Models BMID000000142057, a genome-scale metabolic model of Propionibacterium acnes 6609: 24 reactions and 15 genes.
The model assigns no subsystems; reactions are grouped by the KEGG pathway of their KEGG reaction, so a group may be only a fragment of its pathway. Arrows are two-way because the pipeline did not curate directions.

1. L-serine hydro-lyase [adding 1-C-(indol-3-yl)glycerol 3-phosphate; L-tryptophan and glyceraldehyde-3-phosphate-forming], EC 4.2.1.20
   H2O + D-glyceraldehyde 3-phosphate + L-tryptophan zwitterion <=> L-serine + (1S,2R)-1-C-(indol-3-yl)glycerol 3-phosphate(2-)  (intracellular)
   Genes: TIB1ST10_05805 or TIB1ST10_05810

2. (1S,2R)-1-C-(indol-3-yl)glycerol 3-phosphate D-glyceraldehyde-3-phosphate-lyase, EC 4.1.2.8, 4.2.1.20
   indole + D-glyceraldehyde 3-phosphate <=> (1S,2R)-1-C-(indol-3-yl)glycerol 3-phosphate(2-)  (intracellular)
   Genes: TIB1ST10_05810

3. 1-(2-Carboxyphenylamino)-1-deoxy-D-ribulose-5-phosphate carboxy-lyase(cyclizing), EC 4.1.1.48
   H(+) + 1-(2-carboxylatophenylamino)-1-deoxy-D-ribulose 5-phosphate(3-) <=> CO(2) + H2O + (1S,2R)-1-C-(indol-3-yl)glycerol 3-phosphate(2-)  (intracellular)
   Genes: TIB1ST10_05800

4. Prephenate:NAD+ oxidoreductase(decarboxylating), EC 1.3.1.12, 1.3.1.43, 1.3.1.52
   prephenate + NAD(+) <=> NADH(2-) + CO(2) + 3-(4-hydroxyphenyl)pyruvate  (intracellular)
   Genes: TIB1ST10_06200

5. L-tyrosine:2-oxoglutarate aminotransferase, EC 2.6.1.1, 2.6.1.5, 2.6.1.57, 2.6.1.9
   2-oxoglutarate + L-tyrosine zwitterion <=> 3-(4-hydroxyphenyl)pyruvate + L-glutamate  (intracellular)
   Genes: TIB1ST10_00165 or TIB1ST10_05920

6. Prephenate:NADP+ oxidoreductase(decarboxylating), EC 1.3.1.13, 1.3.1.43
   CO(2) + 3-(4-hydroxyphenyl)pyruvate + NADPH <=> NADP(+) + prephenate  (intracellular)
   Genes: TIB1ST10_06200

7. Shikimate:NADP+ 3-oxidoreductase, EC 1.1.1.25, 1.1.1.282
   H(+) + NADPH + 3-Dehydroshikimate <=> NADP(+) + shikimate  (intracellular)
   Genes: TIB1ST10_06060

8. ATP:shikimate 3-phosphotransferase, EC 2.7.1.71
   H(+) + 3-phosphoshikimate + ADP <=> ATP + shikimate  (intracellular)
   Genes: TIB1ST10_06070

9. Shikimate:pyrroloquinoline-quinone 3-oxidoreductase, EC 1.1.5.8, 1.1.99.25
   3-Dehydroshikimate + pyrroloquinoline quinol(3-) <=> pyrroloquinoline quinone + shikimate  (intracellular)
   Genes: TIB1ST10_06060

10. shikimate:NAD+ 3-oxidoreductase, EC 1.1.1.-, 1.1.1.25, 1.1.1.282
   H(+) + NADH(2-) + 3-Dehydroshikimate <=> shikimate + NAD(+)  (intracellular)
   Genes: TIB1ST10_06060

11. L-phenylalanine:NAD+ oxidoreductase (deaminating), EC 1.4.1.20, 1.4.1.9
   H2O + NAD(+) + L-phenylalanine <=> H(+) + NADH(2-) + NH4(+) + keto-phenylpyruvate  (intracellular)
   Genes: TIB1ST10_00165 or TIB1ST10_05920

12. L-Phenylalanine:oxygen oxidoreductase (deaminating), EC 1.4.3.2
   H2O + dioxygen + L-phenylalanine <=> NH4(+) + keto-phenylpyruvate + hydrogen peroxide  (intracellular)
   Genes: TIB1ST10_00165 or TIB1ST10_05920

13. L-Tyrosine:oxygen oxidoreductase (deaminating), EC 1.4.3.2
   H(+) + H2O + dioxygen + L-tyrosine zwitterion <=> H(+) + NH4(+) + 3-(4-hydroxyphenyl)pyruvate + hydrogen peroxide  (intracellular)
   Genes: TIB1ST10_00165 or TIB1ST10_05920

14. L-tyrosine:pyruvate aminotransferase, EC 2.6.1.58
   pyruvate + L-tyrosine zwitterion <=> 3-(4-hydroxyphenyl)pyruvate + L-alanine zwitterion  (intracellular)
   Genes: TIB1ST10_00165 or TIB1ST10_05920

15. L-phenylalanine:pyruvate aminotransferase, EC 2.6.1.58
   pyruvate + L-phenylalanine <=> keto-phenylpyruvate + L-alanine zwitterion  (intracellular)
   Genes: TIB1ST10_00165 or TIB1ST10_05920

16. L-Phenylalanine:2-oxoglutarate aminotransferase, EC 2.6.1.1, 2.6.1.24, 2.6.1.42, 2.6.1.5, 2.6.1.57, 2.6.1.58, 2.6.1.60, 2.6.1.7, 2.6.1.9
   2-oxoglutarate + L-phenylalanine <=> keto-phenylpyruvate + L-glutamate  (intracellular)
   Genes: TIB1ST10_00165 or TIB1ST10_05920

17. Chorismate pyruvatemutase, EC 5.4.99.5
   chorismate(2-) <=> prephenate  (intracellular)
   Genes: TIB1ST10_09075

18. L-serine hydro-lyase (adding indole; L-tryptophan-forming), EC 4.2.1.122, 4.2.1.20
   H2O + L-tryptophan zwitterion <=> indole + L-serine  (intracellular)
   Genes: TIB1ST10_05805 or TIB1ST10_05810

19. Phosphoenolpyruvate:D-erythrose-4-phosphate C-(1-carboxyvinyl)transferase (phosphate hydrolysing, 2-carboxy-2-oxoethyl-forming), EC 2.5.1.54, 4.1.2.15
   H2O + D-erythrose 4-phosphate(2-) + phosphoenolpyruvate <=> 7-phospho-2-dehydro-3-deoxy-D-arabino-heptonate + phosphate  (intracellular)
   Genes: TIB1ST10_03750

20. 2-Dehydro-3-deoxy-D-arabino-heptonate 7-phosphate phosphate-lyase (cyclyzing), EC 4.2.3.4, 4.6.1.3
   (-)-3-dehydroquinate + phosphate <=> 7-phospho-2-dehydro-3-deoxy-D-arabino-heptonate  (intracellular)
   Genes: TIB1ST10_06075

21. 5-O-(1-Carboxyvinyl)-3-phosphoshikimate phosphate-lyase (chorismate-forming), EC 4.2.3.5
   chorismate(2-) + phosphate <=> 5-O-(1-carboxylatovinyl)-3-phosphonatoshikimate  (intracellular)
   Genes: TIB1ST10_06065

22. Phosphoenolpyruvate:3-phosphoshikimate 5-O-(1-carboxyvinyl)-transferase, EC 2.5.1.19
   3-phosphoshikimate + phosphoenolpyruvate <=> 5-O-(1-carboxylatovinyl)-3-phosphonatoshikimate + phosphate  (intracellular)
   Genes: TIB1ST10_06500

23. N-(5-Phospho-beta-D-ribosyl)anthranilate ketol-isomerase, EC 5.3.1.24
   N-(5-phosphonato-beta-D-ribosyl)anthranilate <=> 1-(2-carboxylatophenylamino)-1-deoxy-D-ribulose 5-phosphate(3-)  (intracellular)
   Genes: TIB1ST10_05935

24. 3-Dehydroquinate hydro-lyase, EC 4.2.1.10
   H2O + 3-Dehydroshikimate <=> (-)-3-dehydroquinate  (intracellular)
   Genes: TIB1ST10_08660

Genes: TIB1ST10_05805, TIB1ST10_05810, TIB1ST10_00165, TIB1ST10_05920, TIB1ST10_03750, TIB1ST10_06065, TIB1ST10_05800, TIB1ST10_05935, TIB1ST10_09075, TIB1ST10_06200, TIB1ST10_06500, TIB1ST10_06070, TIB1ST10_06060, TIB1ST10_08660, TIB1ST10_06075

Subsystem: Phenylalanine, tyrosine and tryptophan biosynthesis